Pathway: Exopolysaccharide biosynthesis - Bordetella pertussis Tohama I
KEGG pathway bpe00543
Organism: Bordetella pertussis Tohama I (Prokaryotes > Bacteria > Betaproteobacteria > Bordetella)
The steps and any description are KEGG's general ones. This genome's genes are matched to them by orthology.
Class: Metabolism > Glycan biosynthesis and metabolism

Extracellular polysaccharides or exopolysaccharides (EPS) are diverse macromolecules synthesized by microorganisms and secreted into the surrounding environment. Major parts of biofilms for bacterial communities are formed by exopolysaccharides, such as colonic acid, alginate, Psl polysaccharide, poly-N-acetyl-glucosamine and vibrio polysaccharide. Other examples of EPSs include amylovoran and stewartan in plant-pathogenic bacteria, as well as industrially used xanthan.

[Genes]
* hmsR (BP1942): putative glycosyl transferase [K11936; EC 2.4.1.-]
* srpH (BP1972): serine acetyltransferase [K00640; EC 2.3.1.30]
